β-alanine biosynthesis II in an organism or community that the file does not name
Subsystem of PlantCoreMetabolism v1.3.0 (AnyaLindstromBattle/Thesis), a genome-scale metabolic model of an organism or community that the file does not name. It holds 4 reactions.

1. PROPCOASYN-RXN:NIL, EC 1.3.99.3
   NAD + PROPIONYL-COA => ACRYLYL-COA + NADH + H+  (peroxisome)

2. RXN-6383:NIL, EC 4.2.1.17
   3-HYDROXY-PROPIONYL-COA <=> ACRYLYL-COA + H2O + 4 H+  (peroxisome)

3. RXN-6384:NIL, EC 3.1.2.4
   3-HYDROXY-PROPIONYL-COA + H2O => 5 H+ + CO-A + 3-HYDROXY-PROPIONATE  (peroxisome)

4. 3-HYDROXYPROPIONATE-DEHYDROGENASE-RXN:NIL, EC 1.1.1.59
   3-HYDROXY-PROPIONATE + NAD => MALONATE-S-ALD + H+ + NADH  (mitochondrion)